Cardiolipin Biosynthesis CL(16:0/16:0/16:1(9Z)/22:0) (SMP0098247, PW099270)

Organism: Drosophila melanogaster
Category: Metabolic

Steps:
1. NADH + Dihydroxyacetone phosphate + Hydrogen Ion => NAD + Glycerol 3-phosphate; enzyme: Glycerol-3-phosphate dehydrogenase [NAD(+)], cytoplasmic (Gpdh)
2. Palmityl-CoA + Glycerol 3-phosphate => Coenzyme A + LPA(16:0/0:0); enzyme: BcDNA.GH07066 (mino)
3. Palmityl-CoA + LPA(16:0/0:0) => Coenzyme A + PA(16:0/16:0); enzyme: 1-acyl-sn-glycerol-3-phosphate acyltransferase (Agpat1)
4. Transport: PA(16:0/16:0) [Mitochondrial Outer Membrane] => PA(16:0/16:0) [Mitochondrial Inner Membrane]
5. Cytidine triphosphate + PA(16:0/16:0) => Pyrophosphate + CDP-DG(16:0/16:0); enzyme: Phosphatidate cytidylyltransferase (CdsA-RA); EC 2.7.7.41
6. Glycerol 3-phosphate + CDP-DG(16:0/16:0) => Cytidine monophosphate + PGP(16:0/16:0); enzyme: CDP-diacylglycerol--glycerol-3-phosphate 3-phosphatidyltransferase (PL D); EC 2.7.8.5
7. Water + PGP(16:0/16:0) => PG(16:0/16:0) + Phosphate; enzyme: Phosphatidylglycerophosphatase and protein-tyrosine phosphatase 1 (PTPMT1)
8. PG(16:0/16:0) + CDP-DG(16:1(9Z)/22:0) => Cytidine monophosphate + CL(16:0/16:0/16:1(9Z)/22:0); enzyme: Probable cardiolipin synthase (CMP-forming) (CLS)

Linked pathways:
Glycolysis via Dihydroxyacetone phosphate

Proteins:
Phosphatidate cytidylyltransferase (CdsA-RA, B6IDT4); BcDNA.GH07066 (mino, Q9Y137); 1-acyl-sn-glycerol-3-phosphate acyltransferase (Agpat1, Q9VYJ4); Glycerol-3-phosphate dehydrogenase [NAD(+)], cytoplasmic (Gpdh, Q9VML0); CDP-diacylglycerol--glycerol-3-phosphate 3-phosphatidyltransferase (PL D, Q9VE36); Phosphatidylglycerophosphatase and protein-tyrosine phosphatase 1 (PTPMT1, Q9VCI6); Probable cardiolipin synthase (CMP-forming) (CLS, Q9VBN4)

Metabolites:
CDP-DG(16:0/16:0); CDP-DG(16:1(9Z)/22:0); CL(16:0/16:0/16:1(9Z)/22:0); Coenzyme A; Cytidine monophosphate; Cytidine triphosphate; Dihydroxyacetone phosphate; Glycerol 3-phosphate; Hydrogen Ion; LPA(16:0/0:0); NAD; NADH; PA(16:0/16:0); PG(16:0/16:0); PGP(16:0/16:0); Palmityl-CoA; Phosphate; Pyrophosphate; Water

Summary:
Cardiolipin (CL) is an important component of the inner mitochondrial membrane where it constitutes about 20% of the total lipid composition. It is essential for the optimal function of numerous enzymes that are involved in mitochondrial energy metabolism (Wikipedia). Cardiolipin biosynthesis occurs mainly in the mitochondria, but there also exists an alternative synthesis route for CDP-diacylglycerol that takes place in the endoplasmic reticulum. This second route may supplement this pathway. All membrane-localized enzymes are coloured dark green in the image. First, dihydroxyacetone phosphate (or glycerone phosphate) from glycolysis is used by the cytosolic enzyme glycerol-3-phosphate dehydrogenase [NAD(+)] to synthesize sn-glycerol 3-phosphate. Second, the mitochondrial outer membrane enzyme glycerol-3-phosphate acyltransferase esterifies an acyl-group to the sn-1 position of sn-glycerol 3-phosphate to form 1-acyl-sn-glycerol 3-phosphate (lysophosphatidic acid or LPA). Third, the enzyme 1-acyl-sn-glycerol-3-phosphate acyltransferase converts LPA into phosphatidic acid (PA or 1,2-diacyl-sn-glycerol 3-phosphate) by esterifying an acyl-group to the sn-2 position of the glycerol backbone. PA is then transferred to the inner mitochondrial membrane to continue cardiolipin synthesis. Fourth, magnesium-dependent phosphatidate cytidylyltransferase catalyzes the conversion of PA into CDP-diacylglycerol. Fifth, CDP-diacylglycerol--glycerol-3-phosphate 3-phosphatidyltransferase synthesizes phosphatidylglycerophosphate (PGP). Sixth, phosphatidylglycerophosphatase and protein-tyrosine phosphatase dephosphorylates PGP to form phosphatidylglycerol (PG). Last, cardiolipin synthase catalyzes the synthesis of cardiolipin by transferring a phosphatidyl group from a second CDP-diacylglycerol to PG. It requires a divalent metal cation cofactor.